One subsystem of AGORA2 Lactobacillus parabuchneri DSM 5707 NBRC 107865, a genome-scale metabolic model of Lactobacillus parabuchneri DSM 5707 NBRC 107865, version 2.01: 8 reactions and 4 genes.
Reactions are grouped by the subsystem they have in other AGORA2 strains.

- Acetyl-CoA + Butanoyl-CoA <=> 3-Oxohexanoyl-CoA + CoA in the cytoplasm. acetyl-CoA C-acyltransferase (butanoyl-CoA) (r) (EC 2.3.1.16), encoded by FC51_RS02590 or FC51_RS02590. MetaNetX MNXR343.
- Acetyl-CoA + Hexanoyl-CoA (n-C6:0CoA) <=> 3-Oxooctanoyl-CoA + CoA in the cytoplasm. acetyl-CoA C-acyltransferase (hexanoyl-CoA) (r) (EC 2.3.1.16), encoded by FC51_RS02590. MetaNetX MNXR344.
- Acetyl-CoA + Octanoyl-CoA (n-C8:0CoA) <=> 3-Oxodecanoyl-CoA + CoA in the cytoplasm. acetyl-CoA C-acyltransferase (octanoyl-CoA) (r) (EC 2.3.1.16), encoded by FC51_RS02590. MetaNetX MNXR345.
- Acetyl-CoA + Decanoyl-CoA (n-C10:0CoA) <=> 3-Oxododecanoyl-CoA + CoA in the cytoplasm. acetyl-CoA C-acyltransferase (decanoyl-CoA) (r) (EC 2.3.1.16), encoded by FC51_RS02590. MetaNetX MNXR346.
- Acetyl-CoA + Dodecanoyl-CoA (n-C12:0CoA) <=> 3-Oxotetradecanoyl-CoA + CoA in the cytoplasm. acetyl-CoA C-acyltransferase (dodecanoyl-CoA) (r) (EC 2.3.1.16), encoded by FC51_RS02590. MetaNetX MNXR347.
- Acetyl-CoA + Tetradecanoyl-CoA (n-C14:0CoA) <=> 3-oxopalmitoyl-CoA(4-) + CoA in the cytoplasm. acetyl-CoA C-acyltransferase (tetradecanoyl-CoA) (r) (EC 2.3.1.16), encoded by FC51_RS02590. MetaNetX MNXR348.
- acyl carrier protein + Acetyl-CoA <=> Acetyl-ACP + CoA in the cytoplasm. Acetyl Coenzyme A Acp Transacylase (EC 2.3.1.38), encoded by FC51_RS05005 and FC51_RS05025. MetaNetX MNXR35617.
- acyl carrier protein + Malonyl-CoA <=> CoA + Malonyl-[acyl-carrier protein] in the cytoplasm. Malonyl Coenzyme A-Acp Transacylase (EC 2.3.1.85), encoded by FC51_RS05015. MetaNetX MNXR35619.

Genes: FC51_RS02590, FC51_RS05005, FC51_RS05025, FC51_RS05015

Subsystem: Fatty acid oxidation